One subsystem of KBase model GCF_001263175.1, a genome-scale metabolic model of Vulgatibacter incomptus: 20 reactions and 27 genes.
The model file names no subsystems; reactions are grouped by the subsystem or pathway that their identifiers have in BiGG, VMH, KEGG or MetaCyc, so a group may be only a fragment of its pathway.

reaction | equation | compartment | EC | gene rule | PMID
ATP:pyruvate 2-O-phosphotransferase | ATP + Pyruvate <-> ADP + Phosphoenolpyruvate + H+ | cytosol | 2.7.1.40 | AKJ08_RS06910 | -
GTP:oxaloacetate carboxy-lyase (adding GTP;phosphoenolpyruvate-forming) | Oxaloacetate + GTP <-> CO2 + GDP + Phosphoenolpyruvate | cytosol | 4.1.1.32 | AKJ08_RS14085 | -
2-phospho-D-glycerate hydro-lyase (phosphoenolpyruvate-forming) | 2-Phospho-D-glycerate <-> H2O + Phosphoenolpyruvate | cytosol | 4.2.1.11 | AKJ08_RS04580 | -
D-Glyceraldehyde-3-phosphate:NAD+ oxidoreductase(phosphorylating) | NAD + Phosphate + Glyceraldehyde3-phosphate <-> NADH + H+ + 1,3-Bisphospho-D-glycerate | cytosol | 1.2.1.12, 1.2.1.59 | AKJ08_RS04140 | -
ATP:3-phospho-D-glycerate 1-phosphotransferase | ATP + 3-Phosphoglycerate <-> ADP + 1,3-Bisphospho-D-glycerate | cytosol | 2.7.2.3 | AKJ08_RS04145 | -
3-Phospho-D-glyceroyl phosphate phosphohydrolase | H2O + 1,3-Bisphospho-D-glycerate -> Phosphate + H+ + 3-Phosphoglycerate | cytosol | 3.6.1.7 | AKJ08_RS08775 | -
2-Phospho-D-glycerate 2,3-phosphomutase | 2-Phospho-D-glycerate <-> 3-Phosphoglycerate | cytosol | 5.4.2.1, 5.4.2.11, 5.4.2.12 | AKJ08_RS13055 | -
D-glyceraldehyde-3-phosphate aldose-ketose-isomerase | Glyceraldehyde3-phosphate <-> Glycerone-phosphate | cytosol | 5.3.1.1 | AKJ08_RS04150 | -
glycogen synthase (ADPGlc) | ADPglucose + glycogen(n-1) <-> ADP + Glycogen | cytosol | 2.4.1.21 | AKJ08_RS00125 | -
ATP:beta-D-glucose 6-phosphotransferase | ATP + beta-D-Glucose <-> ADP + H+ + beta-D-Glucose 6-phosphate | cytosol | 2.7.1.1, 2.7.1.2 | AKJ08_RS13340 | -
beta-D-Glucose 6-phosphate ketol-isomerase | beta-D-Glucose 6-phosphate <-> D-fructose-6-phosphate | cytosol | 5.3.1.9 | AKJ08_RS03810 | -
alpha-D-Glucose 6-phosphate ketol-isomerase | D-glucose-6-phosphate <-> beta-D-Glucose 6-phosphate | cytosol | 5.1.3.15, 5.3.1.9 | AKJ08_RS03810 | -
Ethanol:NAD+ oxidoreductase | NAD + Ethanol <-> NADH + H+ + Acetaldehyde | cytosol | 1.1.1.1, 1.1.1.71 | AKJ08_RS02270 and AKJ08_RS12675 and AKJ08_RS11130 | -
rxn00544 | TPP + Acetaldehyde <-> 2-Hydroxyethyl-ThPP | cytosol | 4.1.1.1 | AKJ08_RS13280 | -
2-(alpha-Hydroxyethyl)thiamine diphosphate:lipoamide | Lipoamide + 2-Hydroxyethyl-ThPP <-> TPP + S-Acetyldihydrolipoamide | cytosol | 1.2.4.1 | AKJ08_RS07750 and AKJ08_RS07745 | -
pyruvate:thiamin diphosphate acetaldehydetransferase (decarboxylating) | Pyruvate + TPP + H+ -> CO2 + 2-Hydroxyethyl-ThPP | cytosol | 1.2.4.1, 2.2.1.6, 4.1.1.1 | AKJ08_RS13280 or (AKJ08_RS03060 and AKJ08_RS06750) or (AKJ08_RS07750 and AKJ08_RS07745) | -
acetyl-CoA:enzyme N6-(dihydrolipoyl)lysine S-acetyltransferase | Acetyl-CoA + Dihydrolipoamide <-> CoA + S-Acetyldihydrolipoamide | cytosol | 2.3.1.12 | AKJ08_RS07740 | -
Acetaldehyde:NAD+ oxidoreductase | H2O + NAD + Acetaldehyde -> NADH + Acetate + 2 H+ | cytosol | 1.2.1.3, 1.2.1.5 | AKJ08_RS02230 and AKJ08_RS10415 and AKJ08_RS00505 and AKJ08_RS11145 and AKJ08_RS14160 and AKJ08_RS08855 | -
Acetate:CoA ligase (AMP-forming) | ATP + CoA + Acetate <-> PPi + AMP + Acetyl-CoA + H+ | cytosol | 6.2.1.1 | AKJ08_RS02165 | -
alpha-D-Glucose 1-phosphate 1,6-phosphomutase | D-glucose-6-phosphate -> Glucose-1-phosphate | cytosol | 5.4.2.2, 5.4.2.5 | - | -

Subsystem: Glycolysis / Gluconeogenesis